Pathway: Sulfur relay system - Ruminococcus sp. FMB-CY1
KEGG pathway ruc04122
Organism: Ruminococcus sp. FMB-CY1 (Prokaryotes > Bacteria > Clostridia > Ruminococcus)
Genes are placed on KEGG's reference pathway by orthology. The organism may not use every step.
Only part of this genome's gene assignments is listed here.
Class: Genetic Information Processing > Folding, sorting and degradation

Ubiquitin and ubiquitin-like proteins (Ubls) are signalling messengers that control many cellular functions, such as cell proliferation, apoptosis, and DNA repair. It is suggested that Ub-protein modification evolved from prokaryotic sulfurtransfer systems. Molybdenum cofactor (Moco) and thiamin are sulfur-containing cofactors whose biosynthesis includes a key sulfur transfer step that uses unique sulfur carrier proteins, MoaD and ThiS. Ubiquitin, MoaD, and ThiS are all structurally related proteins whose C-termini are activated through adenylation by homologous E1-like enzymes. s2T biosynthesis may share similar chemistry with Moco and thiamin synthesis. In Saccharomyces cerevisiae, Urm1 and Uba4 function as part of a ubl protein conjugation system, though they have sequence homology to bacterial sulfur-transfer enzymes and the ability to function in sulfur transfer.

[Genes]
* mnmA (LCN94_02775): tRNA-uridine 2-sulfurtransferase [K00566; EC 2.8.1.13]
* thiI (LCN94_08960): tRNA uracil 4-sulfurtransferase [K03151; EC 2.8.1.4]
* thiS (LCN94_02885): sulfur carrier protein [K03154]
* thiS (LCN94_04935): sulfur carrier protein [K03154]
